Exchange/demand reaction in Pseudomonas aeruginosa 19BR
Subsystem of AGORA2 Pseudomonas aeruginosa 19BR, a genome-scale metabolic model of Pseudomonas aeruginosa 19BR, version 2.01. It holds 184 reactions and 122 genes.
Reactions are grouped by the subsystem they have in other AGORA2 strains.

1. Demand for ATP, Cytosolic
   ATP + Water => ADP + proton + hydrogenphosphate  (cytoplasm)

2. DNA replication
   => DNA replication  (cytoplasm)
   Genes: (IAI_RS0100020 or WP_003097268.1) and IAI_RS0128525 and IAI_RS0131035 and IAI_RS0107990 and IAI_RS0128945 and (IAI_RS0117600 or WP_025981576.1 or IAI_RS0125785) and (IAI_RS0100005 or WP_003109151.1) and IAI_RS0128510 and WP_019726155.1 and IAI_RS0107980 and IAI_RS0117345 and IAI_RS0118580 and unknown gene and (WP_003158825.1 or IAI_RS0118420) and (IAI_RS0125775 or WP_019726334.1 or WP_004347971.1 or WP_003114685.1 or IAI_RS0124045) and unknown gene and IAI_RS0122560 and IAI_RS0108005 and unknown gene and (IAI_RS0102990 or WP_019725806.1) and IAI_RS0120780 and IAI_RS0118575 and IAI_RS0100010

3. Protein biosynthesis
   => Protein biosynthesis  (cytoplasm)
   Genes: IAI_RS0104690 and IAI_RS0124110 and IAI_RS0124240 and IAI_RS0120085 and (WP_019725667.1 or IAI_RS0100120) and IAI_RS0121305 and IAI_RS0130360 and unknown gene and IAI_RS0126355 and IAI_RS0124140 and IAI_RS0105020 and IAI_RS0125360 and IAI_RS0124225 and IAI_RS0125355 and IAI_RS0128355 and IAI_RS0124250 and IAI_RS0118245 and IAI_RS0126370 and IAI_RS0115900 and IAI_RS0128350 and IAI_RS0124150 and IAI_RS0124120 and IAI_RS0125140 and IAI_RS0115875 and IAI_RS0120860 and IAI_RS0124105 and unknown gene and IAI_RS0100070 and IAI_RS0120770 and IAI_RS0124200 and IAI_RS0128950 and IAI_RS0124115 and IAI_RS0126395 and IAI_RS0124190 and IAI_RS0121320 and IAI_RS0122550 and IAI_RS0117390 and IAI_RS0124125 and IAI_RS0130355 and IAI_RS0124220 and IAI_RS0125105 and IAI_RS0115890 and IAI_RS0121610 and IAI_RS0124195 and (IAI_RS0103450 or IAI_RS0123575) and IAI_RS0121080 and IAI_RS0124090 and IAI_RS0127345 and IAI_RS0115880 and IAI_RS0124135 and IAI_RS0124160 and (IAI_RS0120585 or IAI_RS0128940) and IAI_RS0124130 and IAI_RS0124170 and IAI_RS0124180 and IAI_RS0103000 and IAI_RS0128340 and (IAI_RS0124095 or IAI_RS0120580) and IAI_RS0125365 and IAI_RS0115885 and IAI_RS0109365 and IAI_RS0124155 and IAI_RS0124185 and IAI_RS0121775 and IAI_RS0124080 and IAI_RS0124245 and IAI_RS0124165 and IAI_RS0125110 and IAI_RS0115070 and IAI_RS0124085 and IAI_RS0124205 and IAI_RS0131720 and IAI_RS0100075 and IAI_RS0124145 and IAI_RS0124070 and IAI_RS0124175 and IAI_RS0126390

4. RNA transcription
   => RNA transcription  (cytoplasm)
   Genes: unknown gene and IAI_RS0104020 and (IAI_RS0102985 or WP_003085035.1) and (WP_003100251.1 or IAI_RS0131715) and IAI_RS0124075 and (WP_003095192.1 or IAI_RS0127365) and IAI_RS0119955 and IAI_RS0103025 and unknown gene and IAI_RS0124235 and unknown gene and IAI_RS0124230 and IAI_RS0121310

Boundary reactions, cytoplasm, leaves the system: 4-Hydroxy-benzyl alcohol; 5-deoxyribose; 5-Methylthio-D-ribose; S-Adenosyl-4-methylthio-2-oxobutanoate; Sodium; Biotin; 5-Deoxyadenosine; [ThiS protein].

Boundary reactions, extracellular, both ways: 1,5-Diaminopentane; 2-Hydroxyphenylacetate; (3,4-dihydroxyphenyl)acetate; 3-Hydroxyphenylacetate; 4-Aminobutanoate; 4-hydroxyphenylacetate; 5-Fluorouracil; chenodeoxycholate; Malonate; L-cysteate(1-); Acetate; Acetoacetate; Acetaldehyde; N-acetyl-D-glucosamine; Adenine; Adenosylcobalamin; 2-Oxoglutarate; L-alanine; L-alanyl-L-aspartate; L-alanyl-L-glutamine; L-alanyl-L-glutamate; L-alanylglycine; L-alanyl-L-histidine; L-alanyl-L-leucine; L-alanyl-L-threonine; Allantoin; Arbutin; L-arginine; L-asparagine; L-aspartate; (R)-3-hydroxybutyrate; N(alpha)-Benzyloxycarbonyl-L-leucine; R R 2 3 Butanediol; Butyrate; butanesulfonate; benzoate; Benzamide; calcium(2+); Cob(I)alamin; Cob(II)alamin; Cadmium; L-cysteinylglycine; Choline; Cholate; Citrate; Chloride; Carbon dioxide; Co2+; cytosine; Cu2+; deoxycholic acid; glycochenodeoxycholate; 5,6-Dihydro-5-fluorouracil; 1,4-Dihydroxy-2-naphthoyl-CoA; 2-deoxy-D-ribose; Ethanolamine; ethanesulfonate; Ethanol; formaldehyde; 5-Fluorocytosine; Fe2+; Fe3+; D-Fructose; Fumarate; galactitol; D-Glucosamine; glycocholate; D-glucose; D-gluconate; L-glutamate; Glycine; Glycyl-L-asparagine; Glycyl-L-aspartate; glycine betaine; Glycerol; Glycerol 3-phosphate; Gly-Cys; Glycyl-L-glutamine; Glycyl-L-glutamate; Glycylleucine; Glycyl-L-methionine; Glycylphenylalanine; Glycylproline; Glycyl-L-tyrosine; proton; Water; Hexadecanoate (n-C16:0); hexanesulfonate; Hg2+; L-histidine; Hypoxanthine; L-isoleucine; Isethionic acid; Isobutyrate, 2-Methylpropanoate; Isovalerate, 3-Methylbutanoate; potassium; D-lactate; L-lactate; L-leucine; L-lysine; L-malate; Maltose; D-Mannose; methanol; D-Methionine; L-methionine; L-methionyl-L-alanine; L-methionine-R-sulfoxide; L-Methionine Sulfoxide; magnesium; Mn2+; D-Mannitol; 3-(n-Morpholino)Propanesulfonic Acid; Menaquinone 8; methanesulfonate; Nitrogen; Nitrous oxide; Sodium; Nicotinate; Ammonium; NMN; Nitric oxide; Nitrite; Nitrate; O2; octadecanoate (n-C18:0); Ornithine; oxalate(2-); Lead; L-phenylalanine; Protoheme; hydrogenphosphate; Pimelate; (R)-Pantothenate; Propionate; Diphosphate; L-proline; Putrescine; Pyruvate; R406; R788 (Fostamatinib); D-ribose; Salicin; D-glucitol; L-serine; sulfate; Spermidine; Succinate; Sucrose; sulfoacetate.

Boundary reactions, extracellular, both ways: Taurine; taurocholate; taurochenodeoxycholate; Taurodeoxycholic acid; Thiamin; Toluene; trimethylamine; Trimethylamine N-oxide; Trehalose; L-tryptophan; thiosulfate(2-); tetradecanoate (n-C14:0); L-tyrosine; uracil; Urea; L-valine; Xanthine; Zinc.

Boundary reactions, cytoplasm, both ways: Produced biomass; Peptidoglycan polymer (n-1 subunits); Sulfur; Thiocarboxy-[ThiS protein].

Genes: IAI_RS0100020, WP_003097268.1, IAI_RS0128525, IAI_RS0131035, IAI_RS0107990, IAI_RS0128945, IAI_RS0117600, WP_025981576.1, IAI_RS0125785, IAI_RS0100005, WP_003109151.1, IAI_RS0128510, WP_019726155.1, IAI_RS0107980, IAI_RS0117345, IAI_RS0118580, WP_003158825.1, IAI_RS0118420, IAI_RS0125775, WP_019726334.1, WP_004347971.1, WP_003114685.1, IAI_RS0124045, IAI_RS0122560, IAI_RS0108005, IAI_RS0102990, WP_019725806.1, IAI_RS0120780, IAI_RS0118575, IAI_RS0100010, IAI_RS0104690, IAI_RS0124110, IAI_RS0124240, IAI_RS0120085, WP_019725667.1, IAI_RS0100120, IAI_RS0121305, IAI_RS0130360, IAI_RS0126355, IAI_RS0124140, IAI_RS0105020, IAI_RS0125360, IAI_RS0124225, IAI_RS0125355, IAI_RS0128355, IAI_RS0124250, IAI_RS0118245, IAI_RS0126370, IAI_RS0115900, IAI_RS0128350, IAI_RS0124150, IAI_RS0124120, IAI_RS0125140, IAI_RS0115875, IAI_RS0120860, IAI_RS0124105, IAI_RS0100070, IAI_RS0120770, IAI_RS0124200, IAI_RS0128950, IAI_RS0124115, IAI_RS0126395, IAI_RS0124190, IAI_RS0121320, IAI_RS0122550, IAI_RS0117390, IAI_RS0124125, IAI_RS0130355, IAI_RS0124220, IAI_RS0125105, IAI_RS0115890, IAI_RS0121610, IAI_RS0124195, IAI_RS0103450, IAI_RS0123575, IAI_RS0121080, IAI_RS0124090, IAI_RS0127345, IAI_RS0115880, IAI_RS0124135, IAI_RS0124160, IAI_RS0120585, IAI_RS0128940, IAI_RS0124130, IAI_RS0124170, IAI_RS0124180, IAI_RS0103000, IAI_RS0128340, IAI_RS0124095, IAI_RS0120580, IAI_RS0125365, IAI_RS0115885, IAI_RS0109365, IAI_RS0124155, IAI_RS0124185, IAI_RS0121775, IAI_RS0124080, IAI_RS0124245, IAI_RS0124165, IAI_RS0125110, IAI_RS0115070, IAI_RS0124085, IAI_RS0124205, IAI_RS0131720, IAI_RS0100075, IAI_RS0124145, IAI_RS0124070, IAI_RS0124175, IAI_RS0126390, IAI_RS0104020, IAI_RS0102985, WP_003085035.1, WP_003100251.1, IAI_RS0131715, IAI_RS0124075, WP_003095192.1, IAI_RS0127365, IAI_RS0119955, IAI_RS0103025, IAI_RS0124235, IAI_RS0124230, IAI_RS0121310